newmethylococcus_new (xinlia/BuildGEM): Thiamine metabolism
Organism: an organism or community that the file does not name
8 reactions and 6 genes.

1. glycine:oxygen oxidoreductase, EC 1.4.3.19
   Oxygen + Glycine → 2-Iminoacetate + Hydrogen peroxide  (cytoplasm)
   Genes: MCA2715

2. 1-Deoxy-D-xylulose-5-phosphate pyruvate-lyase (carboxylating), EC 2.2.1.7
   pyruvic acid + Glyceraldehyde 3-phosphate → Carbon dioxide + 1-Deoxy-D-xylulose 5-phosphate  (cytoplasm)
   Genes: MCA0817

3. 5-amino-1-(5-phospho-D-ribosyl)imidazole formate-lyase (decarboxylating, 4-amino-2-methyl-5-phosphomethylpyrimidine-forming), EC 4.1.99.17
   S-Adenosyl-L-methionine + 5-Amino-1-(5-phospho-D-ribosyl)imidazole → 5'-Deoxyadenosine + Methionine + Formic acid + Carbon monoxide + 4-Amino-5-phosphomethyl-2-methylpyrimidine  (cytoplasm)
   Genes: MCA2710

4. ATP:4-amino-2-methyl-5-phosphomethylpyrimidine phosphotransferase, EC 2.7.4.7
   ATP + 4-Amino-5-phosphomethyl-2-methylpyrimidine → Adenosine 5'-diphosphate + 4-Amino-2-methyl-5-diphosphomethylpyrimidine  (cytoplasm)
   Genes: MCA0629

5. 2-methyl-4-amino-5-hydroxymethylpyrimidine-diphosphate:2-(2-carboxy-4-methylthiazol-5-yl)ethyl phosphate 2-methyl-4-aminopyrimidine-5-methenyltransferase, EC 2.5.1.3
   2-(2-Carboxy-4-methylthiazol-5-yl)ethyl phosphate; + 4-Amino-2-methyl-5-diphosphomethylpyrimidine → Diphosphoric acid + Carbon dioxide + Thiamine phosphate  (cytoplasm)
   Genes: MCA2999

6. ATP:thiamin-phosphate phosphotransferase, EC 2.7.4.16
   ATP + Thiamine phosphate → Adenosine 5'-diphosphate + Thiamin diphosphate  (cytoplasm)
   Genes: MCA1653

7. 2-methyl-4-amino-5-hydroxymethylpyrimidine-diphosphate:4-methyl-5-(2-phosphoethyl)-thiazole 2-methyl-4-aminopyridine-5-methenyltransferase, EC 2.5.1.3
   4-Amino-2-methyl-5-diphosphomethylpyrimidine + 4-Methyl-5-(2-phosphoethyl)thiazole → Diphosphoric acid + Thiamine phosphate  (cytoplasm)
   Genes: MCA2999

8. ATP:4-amino-5-hydroxymethyl-2-methylpyrimidine 5-phosphotransferase, EC 2.7.1.49
   ATP + 4-Amino-2-methyl-5-pyrimidinemethanol → Adenosine 5'-diphosphate + 4-Amino-5-phosphomethyl-2-methylpyrimidine  (cytoplasm)
   Genes: MCA0629